# Inositol phosphate metabolism - Pseudomonas sp. CCOS 191
KEGG pathway psec00562
Organism: Pseudomonas sp. CCOS 191 (Prokaryotes > Bacteria > other Gammaproteobacteria > Pseudomonas)
The steps and any description are KEGG's general ones. This genome's genes are matched to them by orthology.
Class: Metabolism > Carbohydrate metabolism

Reactions
1D-myo-Inositol 3-phosphate => myo-Inositol. 1D-myo-Inositol 3-phosphate + H2O <=> myo-Inositol + Orthophosphate (R01187, EC 3.1.3.25). Catalysed by myo-inositol-1(or 4)-monophosphatase: suhB (CCOS191_0927).
Inositol 1-phosphate => myo-Inositol. Inositol 1-phosphate + H2O <=> myo-Inositol + Orthophosphate (R01185, EC 3.1.3.25). Catalysed by myo-inositol-1(or 4)-monophosphatase: suhB.
3-Oxopropanoate => Acetyl-CoA. 3-Oxopropanoate + CoA + NAD+ <=> Acetyl-CoA + CO2 + NADH + H+ (R00705, EC 1.2.1.18, 1.2.1.27). Catalysed by malonate-semialdehyde dehydrogenase (acetylating) / methylmalonate-semialdehyde dehydrogenase: ALDH6A1 (CCOS191_4682), mmsA (CCOS191_0810).
3-Oxopropanoate => Acetyl-CoA. 3-Oxopropanoate + CoA + NADP+ <=> Acetyl-CoA + CO2 + NADPH + H+ (R00706, EC 1.2.1.18). Catalysed by malonate-semialdehyde dehydrogenase (acetylating) / methylmalonate-semialdehyde dehydrogenase: ALDH6A1, mmsA.
Glycerone phosphate => D-Glyceraldehyde 3-phosphate. D-Glyceraldehyde 3-phosphate <=> Glycerone phosphate (R01015, EC 5.3.1.1). Catalysed by triosephosphate isomerase (TIM): tpiA (CCOS191_0688).
myo-Inositol 4-phosphate => myo-Inositol. myo-Inositol 4-phosphate + H2O <=> myo-Inositol + Orthophosphate (R01186, EC 3.1.3.25). Catalysed by myo-inositol-1(or 4)-monophosphatase: suhB.
